Lysine biosynthesis in an organism or community that the file does not name
Subsystem of bin29.mdl (vicru93/Community-scale-metabolic-modelling-in-AD), a genome-scale metabolic model of an organism or community that the file does not name. It holds 9 reactions and 12 genes.
The model file names no subsystems; reactions are grouped by the subsystem or pathway that their identifiers have in BiGG, VMH, KEGG or MetaCyc, so a group may be only a fragment of its pathway.

reaction | equation | compartment | EC | gene rule | PMID
UDP-N-acetylmuramoyl-L-alanyl-D-glutamate:(L)-meso-2,6-diaminoheptanedioate gamma-ligase (ADP-forming) | ATP + meso-2,6-Diaminopimelate + UDP-N-acetylmuramoyl-L-alanyl-D-glutamate → ADP + Phosphate + H+ + UDP-N-acetylmuramoyl-L-alanyl-D-gamma-glutamyl-meso-2-6-diaminopimelate | cytosol | 6.3.2.13 | bin29_SPAdes_re-assembly_contigs.fa_assembly.RAST.CDS.403_mRNA and bin29_SPAdes_re-assembly_contigs.fa_assembly.RAST.CDS.403 | -
UDP-N-acetylmuramoyl-L-alanyl-D-glutamyl-meso-2,6-diaminoheptanedioate:D-alanyl-D-alanine ligase(ADP-forming) | ATP + Ala-Ala + UDP-N-acetylmuramoyl-L-alanyl-D-gamma-glutamyl-meso-2-6-diaminopimelate → ADP + Phosphate + H+ + UDP-N-acetylmuramoyl-L-alanyl-D-glutamyl-6-carboxy-L-lysyl-D-alanyl- D-alanine | cytosol | 6.3.2.15, 6.3.2.10 | bin29_SPAdes_re-assembly_contigs.fa_assembly.RAST.CDS.1347 and bin29_SPAdes_re-assembly_contigs.fa_assembly.RAST.CDS.1347_mRNA | -
meso-2,6-diaminoheptanedioate:NADP+ oxidoreductase (deaminating) | H2O + NADP + meso-2,6-Diaminopimelate ⇌ NADPH + NH3 + H+ + L-2-Amino-6-oxopimelate | cytosol | 1.4.1.16 | bin29_SPAdes_re-assembly_contigs.fa_assembly.RAST.CDS.2122_mRNA and bin29_SPAdes_re-assembly_contigs.fa_assembly.RAST.CDS.2122 | -
rxn03012 | L-2-Amino-6-oxopimelate → H2O + H+ + tetrahydrodipicolinate | cytosol | 3.5.99.- | - | -
2,3,4,5-Tetrahydrodipicolinate:NADP+ oxidoreductase | NADP + tetrahydrodipicolinate ⇌ NADPH + H+ + Dihydrodipicolinate | cytosol | 1.3.1.26 | bin29_SPAdes_re-assembly_contigs.fa_assembly.RAST.CDS.468_mRNA and bin29_SPAdes_re-assembly_contigs.fa_assembly.RAST.CDS.468 | -
2,3,4,5-tetrahydrodipicolinate:NADP+ 4-oxidoreductase | H2O + NADP + tetrahydrodipicolinate ⇌ NADPH + H+ + (2S,4S)-4-Hydroxy-2,3,4,5-tetrahydrodipicolinate | cytosol | - | bin29_SPAdes_re-assembly_contigs.fa_assembly.RAST.CDS.468_mRNA and bin29_SPAdes_re-assembly_contigs.fa_assembly.RAST.CDS.468 | -
2,3,4,5-tetrahydrodipicolinate:NAD+ 4-oxidoreductase | H2O + NAD + tetrahydrodipicolinate ⇌ NADH + H+ + (2S,4S)-4-Hydroxy-2,3,4,5-tetrahydrodipicolinate | cytosol | 1.17.1.8 | bin29_SPAdes_re-assembly_contigs.fa_assembly.RAST.CDS.468_mRNA and bin29_SPAdes_re-assembly_contigs.fa_assembly.RAST.CDS.468 | -
meso-2,6-diaminoheptanedioate carboxy-lyase (L-lysine-forming) | H+ + meso-2,6-Diaminopimelate → CO2 + L-Lysine | cytosol | 4.1.1.20 | bin29_SPAdes_re-assembly_contigs.fa_assembly.RAST.CDS.465 and bin29_SPAdes_re-assembly_contigs.fa_assembly.RAST.CDS.465_mRNA | -
L-aspartate-4-semialdehyde hydro-lyase [adding pyruvate and cyclizing; (2S,4S)-4-hydroxy-2,3,4,5-tetrahydrodipicolinate-forming] | Pyruvate + L-Aspartate4-semialdehyde → H2O + H+ + (2S,4S)-4-Hydroxy-2,3,4,5-tetrahydrodipicolinate | cytosol | 4.3.3.7 | bin29_SPAdes_re-assembly_contigs.fa_assembly.RAST.CDS.467_mRNA and bin29_SPAdes_re-assembly_contigs.fa_assembly.RAST.CDS.467 | -

Genes: bin29_SPAdes_re-assembly_contigs.fa_assembly.RAST.CDS.403_mRNA, bin29_SPAdes_re-assembly_contigs.fa_assembly.RAST.CDS.403, bin29_SPAdes_re-assembly_contigs.fa_assembly.RAST.CDS.2122_mRNA, bin29_SPAdes_re-assembly_contigs.fa_assembly.RAST.CDS.2122, bin29_SPAdes_re-assembly_contigs.fa_assembly.RAST.CDS.465, bin29_SPAdes_re-assembly_contigs.fa_assembly.RAST.CDS.465_mRNA, bin29_SPAdes_re-assembly_contigs.fa_assembly.RAST.CDS.1347, bin29_SPAdes_re-assembly_contigs.fa_assembly.RAST.CDS.1347_mRNA, bin29_SPAdes_re-assembly_contigs.fa_assembly.RAST.CDS.468_mRNA, bin29_SPAdes_re-assembly_contigs.fa_assembly.RAST.CDS.468, bin29_SPAdes_re-assembly_contigs.fa_assembly.RAST.CDS.467_mRNA, bin29_SPAdes_re-assembly_contigs.fa_assembly.RAST.CDS.467